# Nicotinate and nicotinamide metabolism - Lactococcus lactis subsp. cremoris MG1363
KEGG pathway llm00760
Organism: Lactococcus lactis subsp. cremoris MG1363 (Prokaryotes > Bacteria > Bacilli > Lactococcus)
Projected from a reference pathway through KEGG orthologs, so not all of it need apply to this organism.
Class: Metabolism > Metabolism of cofactors and vitamins

[Reactions]
  Nicotinate D-ribonucleotide <=> Deamino-NAD+. ATP + Nicotinate D-ribonucleotide <=> Diphosphate + Deamino-NAD+ (R03005, EC 2.7.7.1, 2.7.7.18). Catalysed by nicotinate-nucleotide adenylyltransferase: nadD1 (llmg_0236), nadD2 (llmg_1473); HTH-type transcriptional regulator, transcriptional repressor of NAD biosynthesis genes: nadR (llmg_2241).
  Deamino-NAD+ => NAD+. ATP + Deamino-NAD+ + Ammonia <=> AMP + Diphosphate + NAD+ (R00189, EC 6.3.1.5). Catalysed by NAD+ synthase: nadE (llmg_1470).
  Nicotinate D-ribonucleotide <=> Nicotinate. Nicotinate D-ribonucleotide + Diphosphate + ADP + Orthophosphate <=> Nicotinate + 5-Phospho-alpha-D-ribose 1-diphosphate + ATP + H2O + H+ (R01724, EC 6.3.4.21). Catalysed by nicotinate phosphoribosyltransferase: pncB (llmg_1472).
  Nicotinate D-ribonucleotide => Nicotinate D-ribonucleoside. Nicotinate D-ribonucleotide + H2O <=> Nicotinate D-ribonucleoside + Orthophosphate (R03346, EC 3.1.3.5). Catalysed by 5'-nucleotidase: nucA (llmg_1479).
  Nicotinate D-ribonucleoside <=> Nicotinate. Nicotinate D-ribonucleoside + Orthophosphate <=> Nicotinate + alpha-D-Ribose 1-phosphate + H+ (R02295, EC 2.4.2.1). Catalysed by purine-nucleoside phosphorylase: deoD (llmg_1599).
  Nicotinamide D-ribonucleotide <=> NAD+. ATP + Nicotinamide D-ribonucleotide <=> Diphosphate + NAD+ (R00137, EC 2.7.7.1, 2.7.7.18). Catalysed by nicotinate-nucleotide adenylyltransferase: nadD1, nadD2; HTH-type transcriptional regulator, transcriptional repressor of NAD biosynthesis genes: nadR.
  NAD+ => NADP+. ATP + NAD+ <=> ADP + NADP+ (R00104, EC 2.7.1.23). Catalysed by NAD+ kinase: ppnK (llmg_0383).
  Nicotinamide D-ribonucleotide => Nicotinamide-beta-riboside. Nicotinamide D-ribonucleotide + H2O <=> Nicotinamide-beta-riboside + Orthophosphate (R02323, EC 3.1.3.5). Catalysed by 5'-nucleotidase: nucA.
  Nicotinamide-beta-riboside <=> Nicotinamide. Nicotinamide-beta-riboside + Orthophosphate <=> Nicotinamide + alpha-D-Ribose 1-phosphate (R02294, EC 2.4.2.1). Catalysed by purine-nucleoside phosphorylase: deoD.
  Nicotinamide-beta-riboside => Nicotinamide D-ribonucleotide. ATP + Nicotinamide-beta-riboside <=> ADP + Nicotinamide D-ribonucleotide (R02324, EC 2.7.1.22). Catalysed by HTH-type transcriptional regulator, transcriptional repressor of NAD biosynthesis genes: nadR.
